Nucleotide salvage pathway in Enterococcus faecium VRE 110
Subsystem of AGORA2 Enterococcus faecium VRE 110, a genome-scale metabolic model of Enterococcus faecium VRE 110, version 2.01. It holds 4 reactions and 4 genes.

1. Adenine Phosphoribosyltransferase, EC 2.4.2.7, 2.4.2.8
   Adenine + 5-Phospho-alpha-D-ribose 1-diphosphate -> AMP + Diphosphate  (cytosol)
   Genes: SM7_RS16650

2. Guanine Phosphoribosyltransferase, EC 2.4.2.22, 2.4.2.7, 2.4.2.8
   Guanine + 5-Phospho-alpha-D-ribose 1-diphosphate -> GMP + Diphosphate  (cytosol)
   Genes: SM7_RS12035

3. Hypoxanthine Phosphoribosyltransferase (Hypoxanthine), EC 2.4.2.8
   Hypoxanthine + 5-Phospho-alpha-D-ribose 1-diphosphate -> IMP + Diphosphate  (cytosol)
   Genes: SM7_RS12035

4. uracil phosphoribosyltransferase, EC 2.4.2.9
   5-Phospho-alpha-D-ribose 1-diphosphate + uracil -> Diphosphate + UMP  (cytosol)
   Genes: SM7_RS16450 and (SM7_RS07360 or SM7_RS16450)

Genes: SM7_RS16650, SM7_RS12035, SM7_RS16450, SM7_RS07360